Inorganic Ion Transport and Metabolism in an organism or community that the file does not name
Subsystem of iRH830_sap_KO_aspta.smbl (St659/SodalisFBAEvolution), a genome-scale metabolic model of an organism or community that the file does not name. It holds 20 reactions.
The model file names no subsystems; reactions are grouped by the subsystem or pathway that their identifiers have in BiGG, VMH, KEGG or MetaCyc, so a group may be only a fragment of its pathway.

reaction | equation | compartment | EC | gene rule | PMID
Calcium / sodium antiporter (1:1) | Calcium [cytosol] + Sodium [periplasm] <=> Calcium [periplasm] + Sodium [cytosol] | several | - | - | -
Chloride transport out via proton antiport (2:1) (periplasm) | 2 Chloride [periplasm] + H+ [cytosol] => 2 Chloride [cytosol] + H+ [periplasm] | several | - | - | -
Copper (Cu +1) ABC transporter (periplasm) | ATP C10H12N5O13P3 [cytosol] + Cu+ [cytosol] + H2O [cytosol] => ADP C10H12N5O10P2 [cytosol] + Cu+ [periplasm] + H+ [cytosol] + Phosphate [cytosol] | several | 3.6.3.54 | - | -
Iron (II) transport via ABC system (periplasm) | ATP C10H12N5O13P3 [cytosol] + Fe2+ [periplasm] + H2O [cytosol] => ADP C10H12N5O10P2 [cytosol] + Fe2+ [cytosol] + H+ [cytosol] + Phosphate [cytosol] | several | - | - | -
Enterochelin transport (secretion periplasm) | Enterochelin [periplasm] + H+ [periplasm] => Enterochelin [extracellular space] + H+ [cytosol] | several | - | - | -
Potassium transport out via proton antiport (periplasm) | H+ [periplasm] + Potassium [cytosol] => H+ [cytosol] + Potassium [periplasm] | several | - | - | -
Magnesium (Mg+2) ABC transporter (ubtake, periplasm) | ATP C10H12N5O13P3 [cytosol] + H2O [cytosol] + Magnesium [periplasm] => ADP C10H12N5O10P2 [cytosol] + H+ [cytosol] + Magnesium [cytosol] + Phosphate [cytosol] | several | 3.6.3.2 | - | -
Molybdate transport via ABC system (periplasm) | ATP C10H12N5O13P3 [cytosol] + H2O [cytosol] + Molybdate [periplasm] => ADP C10H12N5O10P2 [cytosol] + H+ [cytosol] + Molybdate [cytosol] + Phosphate [cytosol] | several | 3.6.3.29 | - | -
Sodium proton antiporter (H:NA is 2) (periplasm) | 2 H+ [periplasm] + Sodium [cytosol] => 2 H+ [cytosol] + Sodium [periplasm] | several | - | - | -
Sodium transport out via proton antiport (cytoplasm to periplasm) | H+ [periplasm] + Sodium [cytosol] => H+ [cytosol] + Sodium [periplasm] | several | - | - | -
Nickel (+2) transport in via permease (no H+) | Nickel [periplasm] => Nickel [cytosol] | several | - | - | -
Selenate transport via proton symport (periplasm) | 2 H+ [periplasm] + Selenate [periplasm] => 2 H+ [cytosol] + Selenate [cytosol] | several | - | - | -
Selenite transport via proton symport (periplasm) | H+ [periplasm] + Selenite [periplasm] => H+ [cytosol] + Selenite [cytosol] | several | - | - | -
Sulfate transport via ABC system (periplasm) | ATP C10H12N5O13P3 [cytosol] + H2O [cytosol] + Sulfate [periplasm] => ADP C10H12N5O10P2 [cytosol] + H+ [cytosol] + Phosphate [cytosol] + Sulfate [cytosol] | several | 3.6.3.25 | - | -
Thiosulfate transport via ABC system (periplasm) | ATP C10H12N5O13P3 [cytosol] + H2O [cytosol] + Thiosulfate [periplasm] => ADP C10H12N5O10P2 [cytosol] + H+ [cytosol] + Phosphate [cytosol] + Thiosulfate [cytosol] | several | 3.6.3.25 | - | -
Zinc (Zn+2) ABC transporter, efflux (periplasm) | ATP C10H12N5O13P3 [cytosol] + H2O [cytosol] + Zinc [cytosol] => ADP C10H12N5O10P2 [cytosol] + H+ [cytosol] + Phosphate [cytosol] + Zinc [periplasm] | several | 3.6.3.5 | - | -
Zinc (Zn+2) transport out via proton antiport (periplasm) | H+ [periplasm] + Zinc [cytosol] => H+ [cytosol] + Zinc [periplasm] | several | - | - | -
Cobalt (Co+2) ABC transporter (periplasm) | ATP C10H12N5O13P3 [cytosol] + Co2+ [cytosol] + H2O [cytosol] => ADP C10H12N5O10P2 [cytosol] + Co2+ [periplasm] + H+ [cytosol] + Phosphate [cytosol] | several | - | - | -
Cobalt transport in via permease (no H+) | Co2+ [periplasm] => Co2+ [cytosol] | several | - | - | -
Cobalt (Co+2) transport out via proton antiport (periplasm) | Co2+ [cytosol] + H+ [periplasm] => Co2+ [periplasm] + H+ [cytosol] | several | - | - | -